Phenylpropanoid biosynthesis in Escherichia coli 90 2281
Subsystem of AGORA2 Escherichia coli 90 2281, a genome-scale metabolic model of Escherichia coli 90 2281, version 2.01. It holds 4 reactions and 2 genes.

- Coniferaldehyde + H2O + NADP+ ⇌ Ferulate + 2 H+ + NADPH in the cytosol. Coniferyl aldehyde:NADP oxidoreductase, encoded by BC09_RS13790 or WP_001299679.1.
- Coniferaldehyde + H2O + NAD+ ⇌ Ferulate + 2 H+ + NADH in the cytosol. Coniferyl aldehyde:NAD oxidoreductase, encoded by WP_001299679.1 or BC09_RS13790.
- H2O + NADP+ + Sinapaldehyde ⇌ 2 H+ + NADPH + Sinapate in the cytosol. sinapoyl aldehyde:NADP oxidoreductase, encoded by WP_001299679.1 or BC09_RS13790.
- H2O + NAD+ + Sinapaldehyde ⇌ 2 H+ + NADH + Sinapate in the cytosol. sinapoyl aldehyde:NAD oxidoreductase, encoded by WP_001299679.1 or BC09_RS13790.

Genes: BC09_RS13790, WP_001299679.1